Glycolysis / Gluconeogenesis in Homo sapiens
Subsystem of EKVX_Zielinski_2017_core (PhysiCelldFBA/dfba_sbml_models), a genome-scale metabolic model of Homo sapiens. It holds 12 reactions and 41 genes.
The model file names no subsystems; reactions are grouped by the subsystem or pathway that their identifiers have in BiGG, VMH, KEGG or MetaCyc, so a group may be only a fragment of its pathway.

reaction | equation | compartment | EC | gene rule | PMID
ENO: enolase | D-Glycerate 2-phosphate <=> H2O + Phosphoenolpyruvate | cytosol | 4.2.1.11 | ENO3 or ENO3 or 26237 or ENO1 or ENO2 | -
PYK: pyruvate kinase | ADP + H+ + Phosphoenolpyruvate => ATP + Pyruvate | cytosol | 2.7.1.40 | PKLR or PKLR or PKM or PKM or PKM or TMEM54 | -
LDH_L: L-lactate dehydrogenase | H+ + NADH + Pyruvate => L-Lactate + NAD+ | cytosol | 1.1.1.27 | LDHA or LDHB or LDHC or LDHC or LDHAL6B or LDHAL6A or UEVLD or (LDHA and LDHB) | -
HEX1: hexokinase (D-glucose:ATP) | ATP + D-Glucose => ADP + D-Glucose 6-phosphate + H+ | cytosol | 2.7.1.1, 2.7.1.2 | GCK or GCK or GCK or HK1 or HK1 or HK1 or HK1 or HK1 or HK2 or HK3 or HKDC1 | -
PGI: glucose-6-phosphate isomerase | D-Glucose 6-phosphate => D-Fructose 6-phosphate | cytosol | 5.3.1.9 | GPI | -
PFK: phosphofructokinase | ATP + D-Fructose 6-phosphate => ADP + D-Fructose 1,6-bisphosphate + H+ | cytosol | 2.7.1.11 | PFKL or PFKM or PFKL or (PFKL and PFKM) or (PFKL and PFKM) or PFKP or (PFKL and PFKP) or (PFKL and PFKP) or (PFKM and PFKP) | -
FBA: fructose-bisphosphate aldolase | D-Fructose 1,6-bisphosphate <=> Dihydroxyacetone phosphate + Glyceraldehyde 3-phosphate | cytosol | 4.1.2.13 | ALDOA or ALDOC or ALDOA or ALDOA or ALDOB | -
TPI: triose-phosphate isomerase | Dihydroxyacetone phosphate <=> Glyceraldehyde 3-phosphate | cytosol | 5.3.1.1 | TPI1 or TPI1P2 | -
GAPD: glyceraldehyde-3-phosphate dehydrogenase | Glyceraldehyde 3-phosphate + NAD+ + Phosphate => 3-Phospho-D-glyceroyl phosphate + H+ + NADH | cytosol | 1.2.1.12, 1.2.1.59 | GAPDH or GAPDHS | -
PGK: phosphoglycerate kinase | 3-Phospho-D-glycerate + ATP <=> 3-Phospho-D-glyceroyl phosphate + ADP | cytosol | 2.7.2.3 | PGK1 or PGK2 or MIA3 | -
PDHm: pyruvate dehydrogenase | CoA + NAD+ + Pyruvate => Acetyl-CoA + CO2 + NADH | mitochondrion | 1.2.1, 1.2.1.51, 1.2.4.1 | (DLAT and DLD and PDHX and PDHA2 and PDHB) or (DLAT and DLD and PDHX and PDHA1 and PDHB) | -
PGM: phosphoglycerate mutase | D-Glycerate 2-phosphate <=> 3-Phospho-D-glycerate | cytosol | 5.4.2.1, 5.4.2.11, 5.4.2.12 | PGAM1 or PGAM2 or PGAM2 or BPGM or BPGM | -